Cardiolipin Biosynthesis CL(8:0/12:0/18:0/i-19:0) (SMP0668149)

Organism: Rattus norvegicus
Category: Metabolite Pathway / Metabolic
Propagated by homology from SMP0227154

Summary:
Cardiolipin (CL) is an important component of the inner mitochondrial membrane where it constitutes about 20% of the total lipid composition. It is essential for the optimal function of numerous enzymes that are involved in mitochondrial energy metabolism (Wikipedia). Cardiolipin biosynthesis occurs mainly in the mitochondria, but there also exists an alternative synthesis route for CDP-diacylglycerol that takes place in the endoplasmic reticulum. This second route may supplement this pathway. All membrane-localized enzymes are coloured dark green in the image. First, dihydroxyacetone phosphate (or glycerone phosphate) from glycolysis is used by the cytosolic enzyme glycerol-3-phosphate dehydrogenase [NAD(+)] to synthesize sn-glycerol 3-phosphate. Second, the mitochondrial outer membrane enzyme glycerol-3-phosphate acyltransferase esterifies an acyl-group to the sn-1 position of sn-glycerol 3-phosphate to form 1-acyl-sn-glycerol 3-phosphate (lysophosphatidic acid or LPA). Third, the enzyme 1-acyl-sn-glycerol-3-phosphate acyltransferase converts LPA into phosphatidic acid (PA or 1,2-diacyl-sn-glycerol 3-phosphate) by esterifying an acyl-group to the sn-2 position of the glycerol backbone. PA is then transferred to the inner mitochondrial membrane to continue cardiolipin synthesis. Fourth, magnesium-dependent phosphatidate cytidylyltransferase catalyzes the conversion of PA into CDP-diacylglycerol. Fifth, CDP-diacylglycerol--glycerol-3-phosphate 3-phosphatidyltransferase synthesizes phosphatidylglycerophosphate (PGP). Sixth, phosphatidylglycerophosphatase and protein-tyrosine phosphatase dephosphorylates PGP to form phosphatidylglycerol (PG). Last, cardiolipin synthase catalyzes the synthesis of cardiolipin by transferring a phosphatidyl group from a second CDP-diacylglycerol to PG. It requires a divalent metal cation cofactor.

References:
PMID 15057822, PMID 22673903, PMID 15489334, PMID 15632090